Phenylalanine metabolism in Helicobacter pylori Hp P 30
Subsystem of AGORA2 Helicobacter pylori Hp P 30, a genome-scale metabolic model of Helicobacter pylori Hp P 30, version 2.01. It holds 10 reactions and 12 genes.
Reactions are grouped by the subsystem they have in other AGORA2 strains.

1. 3-deoxy-D-arabino-heptulosonate 7-phosphate synthetase, EC 4.1.2.15
   D-Erythrose 4-phosphate + H2O + Phosphoenolpyruvate => 2-Dehydro-3-deoxy-D-arabino-heptonate 7-phosphate + phosphate  (cytoplasm)
   Genes: AYS07_RS03735 and unknown genes

2. 3-dehydroquinate synthase, EC 4.2.3.4
   2-Dehydro-3-deoxy-D-arabino-heptonate 7-phosphate => 3-Dehydroquinate + phosphate  (cytoplasm)
   Genes: WP_001156134.1 or AYS07_RS04470

3. 3-dehydroquinate dehydratase, irreversible, EC 4.2.1.10
   3-Dehydroquinate => 3-Dehydroshikimate + H2O  (cytoplasm)
   Genes: AYS07_RS05100 or WP_000699287.1

4. shikimate dehydrogenase, EC 1.1.1.25
   3-Dehydroshikimate + H+ + NADPH <=> NADP+ + Shikimate  (cytoplasm)
   Genes: AYS07_RS02975 or WP_001903397.1

5. shikimate kinase, EC 2.7.1.71
   ATP + Shikimate => ADP + H+ + Shikimate 5-phosphate  (cytoplasm)
   Genes: 992087.3.801_1.peg

6. 3-phosphoshikimate 1-carboxyvinyltransferase, EC 2.5.1.19
   Phosphoenolpyruvate + Shikimate 5-phosphate <=> 5-O-(1-Carboxyvinyl)-3-phosphoshikimate + phosphate  (cytoplasm)
   Genes: 992087.3.404_6.peg

7. chorismate synthase, EC 4.2.3.5
   5-O-(1-Carboxyvinyl)-3-phosphoshikimate => chorismate + phosphate  (cytoplasm)
   Genes: 992087.3.1260_9.peg

8. chorismate mutase, EC 5.4.99.5
   chorismate => Prephenate  (cytoplasm)
   Genes: 992087.3.1269_10_21.peg or 992087.3.935_10.peg

9. L-arogenate:2-oxoglutarate aminotransferase, EC 2.6.1.57
   L-Arogenate + Oxaloacetate <=> L-aspartate + Prephenate  (cytoplasm)
   Genes: 992087.3.1269_10_21.peg

10. Phenylalanine Transaminase, EC 2.6.1.1, 2.6.1.42, 2.6.1.5, 2.6.1.57, 2.6.1.58, 2.6.1.9
   2-Oxoglutarate + L-phenylalanine <=> L-glutamate + keto-phenylpyruvate  (cytoplasm)
   Genes: 992087.3.1269_10_21.peg